One subsystem of AGORA2 Sarcina nov ERR2221290, a genome-scale metabolic model of Sarcina nov ERR2221290, version 2.01: 13 reactions.

- chorismate -> 4-hydroxybenzoate + Pyruvate in the cytosol. Chorismate pyruvate lyase (EC 4.1.3.40), no gene assigned.
- 4-hydroxybenzoate + all-trans-Octaprenyl diphosphate -> 3-Octaprenyl-4-hydroxybenzoate + Diphosphate in the cytosol. Hydroxybenzoate octaprenyltransferase (EC 2.5.1.39), no gene assigned.
- 3-Octaprenyl-4-hydroxybenzoate + H+ -> 2-Octaprenylphenol + CO2 in the cytosol. Octaprenyl-hydroxybenzoate decarboxylase (EC 4.1.1.-), no gene assigned.
- 2-Octaprenylphenol + 2 ATP + 3 H2O + NAD+ -> 2-Octaprenyl-6-hydroxyphenol + 2 ADP + 3 H+ + NADH + 2 phosphate in the cytosol. 2-Octaprenylphenol hydroxylase (anaerobic), no gene assigned.
- 2-Octaprenyl-6-hydroxyphenol + S-Adenosyl-L-methionine -> 2-Octaprenyl-6-methoxyphenol + S-Adenosyl-L-homocysteine + H+ in the cytosol. 2-octaprenyl-6-hydroxyphenol methylase (EC 2.1.1.222, 2.1.1.64), no gene assigned.
- 2-Octaprenyl-6-methoxyphenol + 2 ATP + 3 H2O + NAD+ -> 2-Octaprenyl-6-methoxy-1,4-benzoquinol + 2 ADP + 3 H+ + NADH + 2 phosphate in the cytosol. 2-octaprenyl-6-methoxyphenol hydroxylase (anaerobic) (EC 1.14.13.-), no gene assigned.
- 2-Octaprenyl-6-methoxy-1,4-benzoquinol + S-Adenosyl-L-methionine -> 2-Octaprenyl-3-methyl-6-methoxy- 1,4-benzoquinol + S-Adenosyl-L-homocysteine + H+ in the cytosol. 2-Octaprenyl-6-methoxy-benzoquinol methylase (EC 2.1.1.201), no gene assigned.
- 2-Octaprenyl-3-methyl-6-methoxy- 1,4-benzoquinol + 2 ATP + 3 H2O + NAD+ -> 2-Octaprenyl-3-methyl-5-hydroxy-6-methoxy-1,4-benzoquinol + 2 ADP + 3 H+ + NADH + 2 phosphate in the cytosol. 2-Octaprenyl-3-methyl-6-methoxy-1,4-benzoquinol hydroxylase (anaerobic) (EC 1.14.13.-), no gene assigned.
- 2-Octaprenyl-3-methyl-5-hydroxy-6-methoxy-1,4-benzoquinol + S-Adenosyl-L-methionine -> S-Adenosyl-L-homocysteine + H+ + Ubiquinol-8 in the cytosol. 3-Dimethylubiquinonol 3-methyltransferase (EC 2.1.1.64), no gene assigned.
- S-Adenosyl-L-homocysteine + H+ + Menaquinone 7 -> 2-Demethylmenaquinone 7 + S-Adenosyl-L-methionine in the cytosol. S-adenosylmethione:2-demthylmenaquinone methyltransferase (menaquinone 7), reversed (EC 2.1.1.163), no gene assigned.
- 2-Demethylmenaquinone 7 + CO2 + NADH + Diphosphate -> 1,4-Dihydroxy-2-naphthoate + all-trans-Heptaprenyl diphosphate + NAD+ in the cytosol. 1,4-dihydroxy-2-naphthoate polyprenyltransferase (EC 2.5.1.74), no gene assigned.
- 1,4-Dihydroxy-2-naphthoate + H+ + all-trans-Octaprenyl diphosphate -> 2-Demethylmenaquinol 8 + CO2 + Diphosphate in the cytosol. 1,4-dihydroxy-2-naphthoate octaprenyltransferase (EC 2.5.1.74), no gene assigned.
- 2-Demethylmenaquinol 8 + S-Adenosyl-L-methionine -> S-Adenosyl-L-homocysteine + H+ + Menaquinol 8 in the cytosol. S-adenosylmethione:2-demthylmenaquinole methyltransferase (menaquinone 8) (EC 2.1.1.163), no gene assigned.

Subsystem: Ubiquinone and other terpenoid-quinone biosynthesis